One subsystem of BR_LR_Cellulose (itsamit/BovineGut), a genome-scale metabolic model of an organism or community that the file does not name: 44 reactions and 49 genes.
The model file names no subsystems; reactions are grouped by the subsystem or pathway that their identifiers have in BiGG, VMH, KEGG or MetaCyc, so a group may be only a fragment of its pathway.

- ATP + L-Aspartate <-> 4-Phospho-L-aspartate + ADP in the c0br. ATP:L-aspartate 4-phosphotransferase (EC 2.7.2.4), encoded by fig|6666666.1104739.peg.1039 or fig|6666666.1104739.peg.1040.
- NADPH + H+ + 4-Phospho-L-aspartate -> NADP + Phosphate + L-Aspartate4-semialdehyde in the c0br. L-Aspartate-4-semialdehyde:NADP+ oxidoreductase (phosphorylating) (EC 1.2.1.11), encoded by fig|6666666.1104739.peg.1038 or fig|6666666.1104739.peg.1038.
- L-Homoserine + NAD <-> L-Aspartate4-semialdehyde + NADH + H+ in the c0br. L-Homoserine:NAD+ oxidoreductase (EC 1.1.1.3), encoded by fig|6666666.1104739.peg.1425 or fig|6666666.1104739.peg.1425.
- NADP + L-Homoserine <-> NADPH + H+ + L-Aspartate4-semialdehyde in the c0br. L-Homoserine:NADP+ oxidoreductase (EC 1.1.1.3), encoded by fig|6666666.1104739.peg.1425 or fig|6666666.1104739.peg.1425.
- ATP + L-Homoserine <-> O-Phospho-L-homoserine + ADP + H+ in the c0br. ATP:L-homoserine O-phosphotransferase (EC 2.7.1.39), encoded by fig|6666666.1104739.peg.900 or fig|6666666.1104739.peg.1426 or fig|6666666.1104739.peg.1328.
- H2O + O-Phospho-L-homoserine <-> Phosphate + L-Threonine in the c0br. O phospho L homoserine phosphate lyase adding waterL threonine forming (EC 4.2.3.1, 4.2.99.2), encoded by fig|6666666.1104739.peg.336.
- L-Threonine -> 2-Oxobutyrate + NH3 in the c0br. L threonine ammonia lyase 2 oxobutanoate forming (EC 4.3.1.19), encoded by fig|6666666.1104739.peg.1278.
- L-Threonine <-> Glycine + Acetaldehyde in the c0br. L threonine acetaldehyde lyase glycine forming (EC 4.1.2.5), encoded by fig|6666666.1104739.peg.784.
- H2O + Glycine + 5-10-Methylenetetrahydrofolate <-> Tetrahydrofolate + L-Serine in the c0br. 5,10-Methylenetetrahydrofolate:glycine hydroxymethyltransferase (EC 2.1.2.1), encoded by fig|6666666.1104739.peg.338.
- L-Serine -> NH3 + Pyruvate in the c0br. L-serine ammonia-lyase (EC 4.2.1.13, 4.3.1.17, 4.3.1.19), encoded by (fig|6666666.1104739.peg.118) and (fig|6666666.1104739.peg.118).
- Pyruvate + L-Serine <-> Hydroxypyruvate + L-Alanine in the c0br. L-Serine:pyruvate aminotransferase (EC 2.6.1.51), encoded by (fig|6666666.1104739.peg.1377) and (fig|6666666.1104739.peg.1377).
- L-Serine + H+ + H2S <-> H2O + L-Cysteine in the c0br. L serine hydro lyase adding hydrogen sulfide L cysteine forming (EC 4.2.1.22), encoded by fig|6666666.1104739.peg.718.
- L-Serine + Indoleglycerol phosphate -> H2O + L-Tryptophan + Glyceraldehyde3-phosphate in the c0br. L serine hydro lyase adding 1 C indol 3 ylglycerol 3 phosphate L tryptophan and glyceraldehyde 3 phosphate forming (EC 4.2.1.20), encoded by (fig|6666666.1104739.peg.272) and (fig|6666666.1104739.peg.271).
- L-Serine <-> H2O + (2R)-2-azaniumyl-4-{[(2R)-2-azaniumyl-2-carboxylatoethyl]sulfanyl}butanoate in the c0br. L-serine hydro-lyase (adding homocysteine; L-cystathionine-forming) (EC 4.2.1.22), no gene assigned.
- S-Aminomethyldihydrolipoylprotein + Tetrahydrofolate -> NH3 + 5-10-Methylenetetrahydrofolate + Dihydrolipolprotein in the c0br. S aminomethyldihydrolipoylprotein 6S tetrahydrofolate aminomethyltransferase ammonia forming (EC 2.1.2.10), encoded by unknown gene and (fig|6666666.1104739.peg.1845).
- Dihydrolipolprotein + NAD <-> Lipoylprotein + NADH + H+ in the c0br. dihydrolipoylprotein:NAD+ oxidoreductase (EC 1.8.1.4), encoded by fig|6666666.1104739.peg.1524 or ((fig|6666666.1104739.peg.1845) and unknown genes and (fig|6666666.1104739.peg.1845) and unknown gene).
- Glycine + L-Arginine <-> Glycocyamine + Ornithine in the c0br. L-Arginine:glycine amidinotransferase (EC 2.1.4.1), encoded by fig|6666666.1104739.peg.395.
- Glycine + H+ + Succinyl-CoA -> CoA + CO2 + 5-Aminolevulinate in the c0br. Succinyl-CoA:glycine C-succinyl-transferase(decarboxylating) (EC 2.3.1.37), no gene assigned.
- phosphoserine + H2O -> Phosphate + L-Serine in the c0br. O phospho L serine phosphohydrolase (EC 3.1.3.3), encoded by fig|6666666.1104739.peg.808.
- NADP + Choline <-> Betaine aldehyde + NADPH + H+ in the c0br. rxn12191 (EC 1.1.1.-, 1.1.1.1), encoded by fig|6666666.1104739.peg.953.
- NAD + Choline <-> NADH + H+ + Betaine aldehyde in the c0br. choline dehydrogenase (EC 1.1.1.1), encoded by fig|6666666.1104739.peg.953.
- H2O + Cystathionine -> NH3 + L-Cysteine + 2-Oxobutyrate in the c0br. L cystathionine cysteine lyase deaminating 2 oxobutanoate forming (EC 4.4.1.1), encoded by fig|6666666.1104739.peg.719 or fig|6666666.1104739.peg.751.
- 2-Oxoglutarate + phosphoserine <-> L-Glutamate + 3-Phosphonooxypyruvate in the c0br. 3-Phosphoserine:2-oxoglutarate aminotransferase (EC 2.6.1.52), encoded by fig|6666666.1104739.peg.882.
- NAD + 3-Phosphoglycerate <-> 3-Phosphonooxypyruvate + NADH + H+ in the c0br. 3-Phospho-D-glycerate:NAD+ 2-oxidoreductase (EC 1.1.1.95), encoded by fig|6666666.1104739.peg.743 or fig|6666666.1104739.peg.585 or fig|6666666.1104739.peg.965.
- ATP + L-Aspartate <-> 4-Phospho-L-aspartate + ADP in the c0lr. ATP:L-aspartate 4-phosphotransferase (EC 2.7.2.4), encoded by fig|6666666.1104740.peg.37 or fig|6666666.1104740.peg.297.
- NADPH + H+ + 4-Phospho-L-aspartate -> NADP + Phosphate + L-Aspartate4-semialdehyde in the c0lr. L-Aspartate-4-semialdehyde:NADP+ oxidoreductase (phosphorylating) (EC 1.2.1.11), encoded by fig|6666666.1104740.peg.1033 or fig|6666666.1104740.peg.1033.
- L-Homoserine + NAD <-> L-Aspartate4-semialdehyde + NADH + H+ in the c0lr. L-Homoserine:NAD+ oxidoreductase (EC 1.1.1.3), encoded by fig|6666666.1104740.peg.1367 or fig|6666666.1104740.peg.1367.
- NADP + L-Homoserine <-> NADPH + H+ + L-Aspartate4-semialdehyde in the c0lr. L-Homoserine:NADP+ oxidoreductase (EC 1.1.1.3), encoded by fig|6666666.1104740.peg.1367 or fig|6666666.1104740.peg.1367.
- Glycerate + ATP <-> 3-Phosphoglycerate + ADP + H+ in the c0lr. ATP:(R)-glycerate 3-phosphotransferase (EC 2.7.1.31), encoded by fig|6666666.1104740.peg.1442 or fig|6666666.1104740.peg.718 or fig|6666666.1104740.peg.2130 or fig|6666666.1104740.peg.552.
- NAD + 3-Phosphoglycerate <-> 3-Phosphonooxypyruvate + NADH + H+ in the c0lr. 3-Phospho-D-glycerate:NAD+ 2-oxidoreductase (EC 1.1.1.95), encoded by fig|6666666.1104740.peg.1794 or fig|6666666.1104740.peg.153.
- phosphoserine + 2-Oxoglutarate <-> L-Glutamate + 3-Phosphonooxypyruvate in the c0lr. 3-Phosphoserine:2-oxoglutarate aminotransferase (EC 2.6.1.52), encoded by fig|6666666.1104740.peg.154.
- ATP + L-Homoserine <-> O-Phospho-L-homoserine + ADP + H+ in the c0lr. ATP:L-homoserine O-phosphotransferase (EC 2.7.1.39), encoded by fig|6666666.1104740.peg.1368.
- H2O + O-Phospho-L-homoserine -> Phosphate + L-Threonine in the c0lr. O phospho L homoserine phosphate lyase adding waterL threonine forming (EC 4.2.3.1, 4.2.99.2), encoded by fig|6666666.1104740.peg.1366.
- L-Threonine <-> Glycine + Acetaldehyde in the c0lr. L-threonine acetaldehyde-lyase (glycine-forming) (EC 4.1.2.5), no gene assigned.
- Glycine + H+ + Succinyl-CoA -> CoA + CO2 + 5-Aminolevulinate in the c0lr. Succinyl-CoA:glycine C-succinyl-transferase(decarboxylating) (EC 2.3.1.37), no gene assigned.
- H2O + Glycine + 5-10-Methylenetetrahydrofolate <-> L-Serine + Tetrahydrofolate in the c0lr. 5,10-Methylenetetrahydrofolate:glycine hydroxymethyltransferase (EC 2.1.2.1), no gene assigned.
- L-Serine -> NH3 + Pyruvate in the c0lr. L-serine ammonia-lyase (EC 4.2.1.13, 4.3.1.17, 4.3.1.19), encoded by (fig|6666666.1104740.peg.2065) and (fig|6666666.1104740.peg.2066).
- L-Serine + Indoleglycerol phosphate <-> H2O + L-Tryptophan + Glyceraldehyde3-phosphate in the c0lr. L-serine hydro-lyase [adding 1-C-(indol-3-yl)glycerol 3-phosphate; L-tryptophan and glyceraldehyde-3-phosphate-forming] (EC 4.2.1.20), no gene assigned.
- S-Aminomethyldihydrolipoylprotein + Tetrahydrofolate -> Dihydrolipolprotein + NH3 + 5-10-Methylenetetrahydrofolate in the c0lr. S aminomethyldihydrolipoylprotein 6S tetrahydrofolate aminomethyltransferase ammonia forming (EC 2.1.2.10), encoded by fig|6666666.1104740.peg.1015.
- NADP + Choline <-> Betaine aldehyde + NADPH + H+ in the c0lr. rxn12191 (EC 1.1.1.-, 1.1.1.1), encoded by fig|6666666.1104740.peg.1872 or fig|6666666.1104740.peg.721 or fig|6666666.1104740.peg.1532.
- NAD + Choline <-> NADH + H+ + Betaine aldehyde in the c0lr. choline dehydrogenase (EC 1.1.1.1), encoded by fig|6666666.1104740.peg.1532 or fig|6666666.1104740.peg.1872 or fig|6666666.1104740.peg.721.
- Cystathionine + H2O <-> NH3 + L-Cysteine + 2-Oxobutyrate in the c0lr. L-cystathionine cysteine-lyase (deaminating; 2-oxobutanoate-forming) (EC 4.4.1.1), no gene assigned.
- Glycerate + ATP <-> 3-Phosphoglycerate + ADP + H+ in the c0br. ATP:(R)-glycerate 3-phosphotransferase (EC 2.7.1.31), encoded by fig|6666666.1104739.peg.1247 or fig|6666666.1104739.peg.9.
- H2O + 3-Phosphoglycerate <-> Phosphate + Glycerate in the c0br. D-Glycerate-3-phosphate phosphohydrolase (EC 3.1.3.38), encoded by fig|6666666.1104739.peg.323.

Genes: fig|6666666.1104739.peg.118, fig|6666666.1104739.peg.1524, fig|6666666.1104739.peg.1845, fig|6666666.1104739.peg.1039, fig|6666666.1104739.peg.1040, fig|6666666.1104739.peg.1247, fig|6666666.1104739.peg.9, fig|6666666.1104739.peg.338, fig|6666666.1104739.peg.323, fig|6666666.1104739.peg.1425, fig|6666666.1104739.peg.1038, fig|6666666.1104739.peg.1278, fig|6666666.1104739.peg.1377, fig|6666666.1104739.peg.900, fig|6666666.1104739.peg.1426, fig|6666666.1104739.peg.1328, fig|6666666.1104739.peg.395, fig|6666666.1104739.peg.808, fig|6666666.1104739.peg.953, fig|6666666.1104739.peg.336, fig|6666666.1104739.peg.718, fig|6666666.1104739.peg.743, fig|6666666.1104739.peg.585, fig|6666666.1104739.peg.965, fig|6666666.1104739.peg.719, fig|6666666.1104739.peg.751, fig|6666666.1104739.peg.784, fig|6666666.1104739.peg.272, fig|6666666.1104739.peg.271, fig|6666666.1104739.peg.882, fig|6666666.1104740.peg.2065, fig|6666666.1104740.peg.2066, fig|6666666.1104740.peg.37, fig|6666666.1104740.peg.297, fig|6666666.1104740.peg.1442, fig|6666666.1104740.peg.718, fig|6666666.1104740.peg.2130, fig|6666666.1104740.peg.552, fig|6666666.1104740.peg.1367, fig|6666666.1104740.peg.1033, fig|6666666.1104740.peg.1368, fig|6666666.1104740.peg.1872, fig|6666666.1104740.peg.721, fig|6666666.1104740.peg.1532, fig|6666666.1104740.peg.1366, fig|6666666.1104740.peg.1794, fig|6666666.1104740.peg.153, fig|6666666.1104740.peg.1015, fig|6666666.1104740.peg.154

Subsystem: Glycine, serine and threonine metabolism